AGORA2 Alistipes nov ERR2221392: Pyrimidine catabolism
Organism: Alistipes nov ERR2221392
9 reactions and 5 genes.

reaction | equation | compartment | EC | gene rule | PMID
DCMPDA: DCMP Deaminase | dCMP + H2O + H+ <=> dUMP + Ammonium | cytosol | 3.5.4.12 | ERR2221392.contigs.RAST.CDS.2675 | -
NTD1: 5-Nucleotidase (dUMP) | dUMP + H2O => Deoxyuridine + phosphate | cytosol | 3.1.3.5, 3.1.3.89 | ERR2221392.contigs.RAST.CDS.2486 or ERR2221392.contigs.RAST.CDS.1906 | -
NTD3: 5-Nucleotidase (dCMP) | dCMP + H2O => Deoxycytidine + phosphate | cytosol | 3.1.3.5, 3.1.3.89 | ERR2221392.contigs.RAST.CDS.2486 | -
DCYTD: Deoxycytidine Deaminase | Deoxycytidine + H2O + H+ => Deoxyuridine + Ammonium | cytosol | 3.5.4.5 | ERR2221392.contigs.RAST.CDS.1798 | -
NTD4: 5-Nucleotidase (CMP) | CMP + H2O => Cytidine + phosphate | cytosol | 3.1.3.5, 3.1.3.91 | ERR2221392.contigs.RAST.CDS.2486 | -
CYTD: Cytidine Deaminase | Cytidine + H2O + H+ => Ammonium + Uridine | cytosol | 3.5.4.5 | ERR2221392.contigs.RAST.CDS.1798 | -
NTD5: 5-Nucleotidase (dTMP) | dTMP + H2O => phosphate + Thymidine | cytosol | 3.1.3.35, 3.1.3.5, 3.1.3.89 | ERR2221392.contigs.RAST.CDS.2486 | -
UP4GH: P1,P4-Bis(5-nucleosyl)-tetraphosphate nucleotidohydrolase | H2O + P1,P4-Bis(5-uridyl) tetraphosphate; UppppU <=> 2 H+ + UMP + UTP | cytosol | 3.6.1.17 | ERR2221392.contigs.RAST.CDS.1233 | -
NTD2: 5-Nucleotidase (UMP) | H2O + UMP => phosphate + Uridine | cytosol | 3.1.3.5 | ERR2221392.contigs.RAST.CDS.2486 | -

Genes: ERR2221392.contigs.RAST.CDS.1798, ERR2221392.contigs.RAST.CDS.2675, ERR2221392.contigs.RAST.CDS.2486, ERR2221392.contigs.RAST.CDS.1906, ERR2221392.contigs.RAST.CDS.1233